Escherichia coli K12 SEED model (ModelSEED/ProjectNotebooks): Biotin metabolism
Organism: Escherichia coli K-12
4 reactions and 4 genes.
The model file names no subsystems; reactions are grouped by the subsystem or pathway that their identifiers have in BiGG, VMH, KEGG or MetaCyc, so a group may be only a fragment of its pathway.

reaction | equation | compartment | EC | gene rule | PMID
rxn02297: 6-Carboxyhexanoyl-CoA:L-alanine C-carboxyhexanoyltransferase | L-Alanine + H+ + Pimeloyl-CoA ⇌ CoA + CO2 + 8-Amino-7-oxononanoate | cytosol | 2.3.1.47 | peg.762 | -
rxn02312: S-Adenosyl-L-methionine:8-amino-7-oxononanoate aminotransferase | S-Adenosyl-L-methionine + 8-Amino-7-oxononanoate ⇌ 7-8-Diaminononanoate + S-Adenosyl-4-methylthio-2-oxobutanoate | cytosol | 2.6.1.62 | peg.760 | -
rxn02277: 7,8-Diaminononanoate:carbon-dioxide cyclo-ligase | ATP + CO2 + 7-8-Diaminononanoate → ADP + Phosphate + 3 H+ + Dethiobiotin | cytosol | 6.3.3.3 | peg.764 | -
rxn08179: Biotin sulfoxide reductase | NADPH + H+ + d-biotin d-sulfoxide → H2O + NADP + BIOT | cytosol | - | peg.3483 | -